A KEGG organism pathway
Organism: Mycoplasma haemofelis Ohio2 (Prokaryotes > Bacteria > Mycoplasmatota > Mycoplasma)
Genes are placed on KEGG's reference pathway by orthology. The organism may not use every step.
Only part of this genome's gene assignments is listed here.

Reaction sequence 1
1. Glycerone phosphate <=> D-Glyceraldehyde 3-phosphate. D-Glyceraldehyde 3-phosphate <=> Glycerone phosphate (R01015, EC 5.3.1.1). Catalysed by triosephosphate isomerase (TIM): tpiA (MHF_1593).
2. D-Glyceraldehyde 3-phosphate <=> 3-Phospho-D-glyceroyl phosphate. D-Glyceraldehyde 3-phosphate + Orthophosphate + NAD+ <=> 3-Phospho-D-glyceroyl phosphate + NADH + H+ (R01061, EC 1.2.1.12). Catalysed by glyceraldehyde 3-phosphate dehydrogenase (phosphorylating): gapA (MHF_0276).
3. 3-Phospho-D-glyceroyl phosphate <=> 3-Phospho-D-glycerate. ATP + 3-Phospho-D-glycerate <=> ADP + 3-Phospho-D-glyceroyl phosphate (R01512, EC 2.7.2.3). Catalysed by phosphoglycerate kinase: pgk (MHF_0277).
4. 3-Phospho-D-glycerate <=> 2-Phospho-D-glycerate. 2-Phospho-D-glycerate <=> 3-Phospho-D-glycerate (R01518, EC 5.4.2.12). Catalysed by 2,3-bisphosphoglycerate-independent phosphoglycerate mutase: gpmI (MHF_1592).
5. 2-Phospho-D-glycerate <=> Phosphoenolpyruvate. 2-Phospho-D-glycerate <=> Phosphoenolpyruvate + H2O (R00658, EC 4.2.1.11). Catalysed by enolase 1/2/3: eno (MHF_1545).
6. Phosphoenolpyruvate => Pyruvate. ATP + Pyruvate <=> ADP + Phosphoenolpyruvate (R00200, EC 2.7.1.40). Catalysed by pyruvate kinase: pyk (MHF_1543).

Reaction sequence 2 (genes listed for only part of it)
1. D-Ribulose 5-phosphate + Formaldehyde <=> D-arabino-Hex-3-ulose 6-phosphate. Reaction R05338.
2. D-arabino-Hex-3-ulose 6-phosphate <=> D-Fructose 6-phosphate. Reaction R05339.
3. D-Fructose 6-phosphate <=> D-Fructose 1,6-bisphosphate. ATP + D-Fructose 6-phosphate <=> ADP + D-Fructose 1,6-bisphosphate (R00756, EC 2.7.1.11). Catalysed by 6-phosphofructokinase 1: pfkA (MHF_1544).
4. D-Fructose 1,6-bisphosphate <=> D-Glyceraldehyde 3-phosphate. D-Fructose 1,6-bisphosphate <=> Glycerone phosphate + D-Glyceraldehyde 3-phosphate (R01068, EC 4.1.2.13). Catalysed by fructose-bisphosphate aldolase, class II: fba (MHF_0052).

Further reactions
  L-Methionine => S-Adenosyl-L-methionine. Orthophosphate + Diphosphate + S-Adenosyl-L-methionine <=> ATP + L-Methionine + H2O (R00177, EC 2.5.1.6). Catalysed by S-adenosylmethionine synthetase: metK (MHF_1583).
  D-Ribose 5-phosphate => 5-Phospho-alpha-D-ribose 1-diphosphate. ATP + D-Ribose 5-phosphate <=> AMP + 5-Phospho-alpha-D-ribose 1-diphosphate (R01049, EC 2.7.6.1). Catalysed by ribose-phosphate pyrophosphokinase: prs (MHF_0013).
  Glycine <=> L-Serine. 5,10-Methylenetetrahydrofolate + Glycine + H2O <=> Tetrahydrofolate + L-Serine (R00945, EC 2.1.2.1). Catalysed by glycine hydroxymethyltransferase: glyA (MHF_0102).

Name of this pathway: Biosynthesis of amino acids - Mycoplasma haemofelis Ohio2
KEGG pathway mhf01230
Class: Pathway map

Modules complete in this genome
  Glycolysis, core module involving three-carbon compounds (M00002)
  PRPP biosynthesis, ribose-5P => PRPP (M00005)
